One subsystem of Model Exported from COBRA Toolbox (emilpaulitz/PCM), a genome-scale metabolic model of an organism or community that the file does not name: 18 reactions and 39 genes.

- NADP+ + Malate => NADPH + CO2, carbon dioxide + Pyruvate in the chloroplast. (S)-Malate:NADP+ oxidoreductase(oxaloacetate-decarboxylating) (EC 1.1.1.40), encoded by LOC103708340 or lcl_NC_052395.1_prot_XP_038981314.1_379 or lcl_NC_052399.1_prot_XP_008791442.1_2399 or lcl_NC_052399.1_prot_XP_017699194.1_2400 or lcl_NC_052400.1_prot_XP_008794107.1_1903 or lcl_NC_052400.1_prot_XP_008794108.1_1904 or lcl_NC_052400.1_prot_XP_008794110.1_1905.
- 2 Pyruvate + H+, proton => CO2, carbon dioxide + 2-Acetolactate in the chloroplast. pyruvate:pyruvate acetaldehydetransferase (decarboxylating); (EC 2.2.1.6), encoded by LOC103713706.
- Adenosine 5-triphosphate + Orthophosphate + Pyruvate => Diphosphate, Pyrophosphate + Adenosine 5-monophosphate + Phosphoenolpyruvate + H+, proton in the chloroplast. ATP:pyruvate,phosphate phosphotransferase (EC 2.7.9.1), encoded by lcl_NC_052392.1_prot_XP_008795092.2_2602.
- CoA + Acetyl adenylate <=> Adenosine 5-monophosphate + [FA0705] CoA 2:0 [Acetyl coenzyme A] + 2 H+, proton in the chloroplast. acetyl adenylate:CoA acetyltransferase (EC 6.2.1.1), encoded by lcl_NC_052405.1_prot_XP_008811062.2_889.
- H2O, water + [FA0705] CoA 2:0 [Acetyl coenzyme A] + 3-Methyl-2-oxobutanoate => CoA + H+, proton + alpha-Isopropylmalate in the chloroplast. acetyl-CoA:3-methyl-2-oxobutanoate C-acetyltransferase (thioester-hydrolysing, carboxymethyl-forming); (EC 2.3.3.13), encoded by LOC103705082.
- Oxaloacetate + H+, proton => CO2, carbon dioxide + Pyruvate in the chloroplast. oxaloacetate carboxy-lyase (pyruvate-forming) (EC 1.1.1.40, 4.1.1.112), encoded by LOC103708340 or lcl_NC_052395.1_prot_XP_038981314.1_379 or lcl_NC_052399.1_prot_XP_008791442.1_2399 or lcl_NC_052399.1_prot_XP_017699194.1_2400 or lcl_NC_052400.1_prot_XP_008794107.1_1903 or lcl_NC_052400.1_prot_XP_008794108.1_1904 or lcl_NC_052400.1_prot_XP_008794110.1_1905.
- H2O, water + Adenosine 5-triphosphate + Pyruvate => Orthophosphate + Adenosine 5-monophosphate + Phosphoenolpyruvate + 2 H+, proton in the chloroplast. ATP:pyruvate,water phosphotransferase (EC 2.7.9.2), encoded by GRMZM2G412611_T01.CDS. Evidence and GPR from Uniprot or BRENDA
- Phosphoenolpyruvate + 2 H+, proton + NDP => Pyruvate + Nucleoside triphosphate in the chloroplast. NTP:pyruvate O2-phosphotransferase (EC 2.7.1.40), encoded by (At1g32440 and (lcl_NC_052407.1_prot_XP_008802273.2_361 or lcl_NC_052407.1_prot_XP_008802274.2_360)) or ((lcl_NC_052407.1_prot_XP_008802273.2_361 or lcl_NC_052407.1_prot_XP_008802274.2_360) and At5g52920).
- Adenosine 5-triphosphate + Pyruvate + Bicarbonate => Adenosine 5-diphosphate + Orthophosphate + Oxaloacetate + H+, proton in the chloroplast. pyruvate:carbon-dioxide ligase (ADP-forming) (EC 6.4.1.1), encoded by Potri.010G183200 or Potri.008G074100. Evidence and GPR from Uniprot or BRENDA
- Adenosine 5-triphosphate + Acetate + 2 H+, proton <=> Diphosphate, Pyrophosphate + Acetyl adenylate in the chloroplast. ATP:acetate adenylyltransferase (EC 6.2.1.1), encoded by lcl_NC_052405.1_prot_XP_008811062.2_889.
- NAD+ + Enzyme N6-(dihydrolipoyl)lysine <=> NADH + H+, proton + Enzyme N6-(lipoyl)lysine in the chloroplast. enzyme N6-(dihydrolipoyl)lysine:NAD+ oxidoreductase (EC 1.8.1.4), encoded by At1g11860 and (lcl_NC_052392.1_prot_XP_008812961.1_50 or lcl_NC_052403.1_prot_XP_008777330.1_1177) and At2g35370 and (lcl_NC_052395.1_prot_XP_008797766.2_61 or lcl_NC_052402.1_prot_XP_008808050.2_406).
- NAD+ + Ethanol <=> NADH + H+, proton + Acetaldehyde in the chloroplast. ethanol:NAD+ oxidoreductase (EC 1.1.1.1, 1.1.1.71), encoded by ADH. Imported from aragem model, gpr from Uniprot
- H2O, water + (R)-S-Lactoylglutathione <=> Glutathione + 2 H+, proton + (R)-Lactate in the chloroplast. (R)-S-Lactoylglutathione hydrolase (EC 3.1.2.6), encoded by LOC103706041.
- (R)-S-Lactoylglutathione <=> Glutathione + H+, proton + Methylglyoxal in the chloroplast. (R)-S-Lactoylglutathione methylglyoxal-lyase (isomerizing) (EC 4.4.1.5), encoded by LOC103695977 or LOC103702541 or LOC103715569.
- 2 [FA0705] CoA 2:0 [Acetyl coenzyme A] + 4 H+, proton <=> CoA + Acetoacetyl-CoA in the chloroplast. acetyl-CoA:acetyl-CoA C-acetyltransferase (EC 2.3.1.16, 2.3.1.9), encoded by lcl_NC_052392.1_prot_XP_008811276.2_1209 or lcl_NC_052392.1_prot_XP_026666348.2_1210 or lcl_NC_052397.1_prot_XP_008782420.1_206 or lcl_NC_052397.1_prot_XP_008782421.1_207. Evidence and GPR from Uniprot or BRENDA
- NAD+ + (S)-Lactate <=> NADH + Pyruvate + 2 H+, proton in the chloroplast. (S)-lactate:NAD+ oxidoreductase (EC 1.1.1.27), encoded by Potri.003G111200 or Potri.001G122400. Evidence and GPR from Uniprot or BRENDA
- 2-(alpha-Hydroxyethyl)thiamine diphosphate + Enzyme N6-(lipoyl)lysine <=> ThPP, Thiamine pyrophosphate + (R)-N6-(S8-acetyldihydrolipoyl)-L-lysine residue in the chloroplast. 2-(alpha-Hydroxyethyl)thiamine diphosphate:lipoamide (EC 1.2.4.1), encoded by LOC103695744 or LOC103723434 or lcl_NC_052407.1_prot_XP_038970469.1_1060.
- Quinone + Succinate => 2 H+, proton + Fumarate + Hydroquinone in the chloroplast. succinate:quinone oxidoreductase (EC 1.3.5.1), encoded by LOC103702714. Imported from aragem model, gpr from Uniprot

Genes: LOC103713706, lcl_NC_052392.1_prot_XP_008795092.2_2602, LOC103708340, lcl_NC_052395.1_prot_XP_038981314.1_379, lcl_NC_052399.1_prot_XP_008791442.1_2399, lcl_NC_052399.1_prot_XP_017699194.1_2400, lcl_NC_052400.1_prot_XP_008794107.1_1903, lcl_NC_052400.1_prot_XP_008794108.1_1904, lcl_NC_052400.1_prot_XP_008794110.1_1905, lcl_NC_052405.1_prot_XP_008811062.2_889, LOC103705082, At1g32440, lcl_NC_052407.1_prot_XP_008802273.2_361, lcl_NC_052407.1_prot_XP_008802274.2_360, At5g52920, LOC103695744, LOC103723434, lcl_NC_052407.1_prot_XP_038970469.1_1060, At1g11860, lcl_NC_052392.1_prot_XP_008812961.1_50, lcl_NC_052403.1_prot_XP_008777330.1_1177, At2g35370, lcl_NC_052395.1_prot_XP_008797766.2_61, lcl_NC_052402.1_prot_XP_008808050.2_406, LOC103702714, ADH, LOC103706041, LOC103695977, LOC103702541, LOC103715569, lcl_NC_052392.1_prot_XP_008811276.2_1209, lcl_NC_052392.1_prot_XP_026666348.2_1210, lcl_NC_052397.1_prot_XP_008782420.1_206, lcl_NC_052397.1_prot_XP_008782421.1_207, GRMZM2G412611_T01.CDS, Potri.010G183200, Potri.008G074100, Potri.003G111200, Potri.001G122400

Subsystem: Pyruvate metabolism